Porphyrin and chlorophyll metabolism in Staphylococcus aureus subsp. aureus LGA251
Subsystem of Path2Models BMID000000142693, a genome-scale metabolic model of Staphylococcus aureus subsp. aureus LGA251. It holds 21 reactions and 18 genes.
The model assigns no subsystems; reactions are grouped by the KEGG pathway of their KEGG reaction, so a group may be only a fragment of its pathway. Arrows are two-way because the pipeline did not curate directions.

1. succinyl-CoA:glycine C-succinyltransferase (decarboxylating) (MNXR628_i), EC 2.3.1.37
   H(+) + glycine + succinyl-CoA(5-) <=> CoA + CO(2) + 5-aminolevulinate  (intracellular)
   Genes: SARLGA251_18270

2. 5-aminolevulinate hydro-lyase (adding 5-aminolevulinate and cyclizing; porphobilinogen-forming) (MNXR4380_i), EC 4.2.1.24
   H(+) + 2 H2O + porphobilinogen(1-) <=> 2 5-aminolevulinate  (intracellular)
   Genes: SARLGA251_15610

3. (S)-4-Amino-5-oxopentanoate 4,5-aminomutase (MNXR2422_i), EC 5.4.3.8
   5-aminolevulinate <=> (S)-4-amino-5-oxopentanoic acid zwitterion  (intracellular)
   Genes: SARLGA251_15600 or SARLGA251_17460

4. L-glutamate-semialdehyde: NADP+ oxidoreductase(L-glutamyl-tRNA(Glu)-forming) (MNXR48203_i), EC 1.2.1.70
   H(+) + NADPH + L-glutamyl-tRNA(Glu) <=> (S)-4-amino-5-oxopentanoic acid zwitterion + NADP(+) + tRNA(Glu)  (intracellular)
   Genes: SARLGA251_15650

5. L-glutamate:tRNA(Glu) ligase (AMP-forming) (MNXR48752_i), EC 6.1.1.17, 6.1.1.24
   ATP + L-glutamate + tRNA(Glu) <=> diphosphate(3-) + AMP + L-glutamyl-tRNA(Glu)  (intracellular)
   Genes: SARLGA251_04630

6. protoheme IX farnesyltransferase (MNXR55622_i), EC 2.5.1.-
   H2O + heme b + Farnesyl diphosphate <=> diphosphate(3-) + ferroheme o  (intracellular)
   Genes: SARLGA251_10290

7. R07412 (MNXR2936_i)
   ferroheme o <=> heme a  (intracellular)
   Genes: SARLGA251_10280

8. coproporphyrinogen-III:S-adenosyl-L-methionine oxidoreductase(decarboxylating) (MNXR1273_i), EC 1.3.99.22
   2 CO(2) + 2 5'-deoxyadenosine + protoporphyrinogen(2-) + 2 L-methionine zwitterion <=> 2 S-adenosyl-L-methionine + coproporphyrinogen III(4-)  (intracellular)
   Genes: SARLGA251_14890

9. S-adenosyl-L-methionine:uroporphyrin-III C-methyltransferase (MNXR32574_i), EC 2.1.1.107
   H(+) + 2 S-adenosyl-L-homocysteine + dihydrosirohydrochlorin <=> 2 S-adenosyl-L-methionine + uroporphyrinogen III(8-)  (intracellular)
   Genes: SARLGA251_21800

10. Uroporphyrinogen-III carboxy-lyase (MNXR5288_i), EC 4.1.1.37
   4 H(+) + uroporphyrinogen III(8-) <=> 4 CO(2) + coproporphyrinogen III(4-)  (intracellular)
   Genes: SARLGA251_17170

11. Uroporphyrinogen I carboxy-lyase (MNXR5289_i), EC 4.1.1.37
   4 H(+) + uroporphyrinogen I <=> 4 CO(2) + coproporphyrinogen I  (intracellular)
   Genes: SARLGA251_17170

12. Coproporphyrinogen:oxygen oxidoreductase(decarboxylating) (MNXR1272_i), EC 1.3.3.3
   2 H(+) + dioxygen + coproporphyrinogen III(4-) <=> 2 CO(2) + 2 H2O + protoporphyrinogen(2-)  (intracellular)
   Genes: SARLGA251_14890

13. protoporphyrinogen-IX:oxygen oxidoreductase (MNXR56673_i), EC 1.3.3.4
   3 hydrogen peroxide + Protoporphyrin <=> protoporphyrinogen(2-) + 3 dioxygen  (intracellular)
   Genes: SARLGA251_17150

14. Fe(II):oxygen oxidoreductase (MNXR2250_i), EC 1.16.3.1
   4 H(+) + 4 Fe(2+) + dioxygen <=> 4 Fe(3+) + 2 H2O  (intracellular)
   Genes: SARLGA251_17750

15. Hemoglobin:oxygen oxidoreductase (alpha-methylene-oxydizing, hydroxylating) (MNXR59514_i), EC 1.14.99.3
   Fe(3+) + 3 H2O + carbon monoxide(1+) + biliverdin(2-) + FAD + globin <=> FADH2 + 3 dioxygen + hemoglobin  (intracellular)
   Genes: SARLGA251_10480

16. protoporphyrinogen IX:menaquinone oxidoreductase (MNXR61165_i), EC 1.3.5.3
   Protoporphyrin + 3 Menaquinol <=> protoporphyrinogen(2-) + 3 Menaquinone  (intracellular)
   Genes: SARLGA251_17150

17. Hydroxymethylbilane hydro-lyase(cyclizing) (MNXR5287_i), EC 4.2.1.75
   H2O + uroporphyrinogen III(8-) <=> preuroporphyrinogen(8-)  (intracellular)
   Genes: SARLGA251_15620

18. porphobilinogen:(4-[2-carboxyethyl]-3-[carboxymethyl]pyrrol-2-yl)methyltransferase (hydrolysing) (MNXR2980_i), EC 2.5.1.61, 4.2.1.24, 4.3.1.8
   H2O + 4 porphobilinogen(1-) <=> 4 NH4(+) + preuroporphyrinogen(8-)  (intracellular)
   Genes: SARLGA251_15630

19. protoheme ferro-lyase (protoporphyrin-forming) (MNXR55401_i), EC 4.99.1.1
   2 H(+) + heme b <=> Fe(2+) + Protoporphyrin  (intracellular)
   Genes: SARLGA251_17160

20. S-Adenosyl-L-methionine:uroporphyrin-III C-methyltransferase (MNXR55914_i), EC 4.99.1.4
   H(+) + 2 H(+) + siroheme <=> Fe(2+) + sirohydrochlorin  (intracellular)
   Genes: SARLGA251_23910

21. S-Adenosyl-L-methionine:uroporphyrin-III C-methyltransferase (MNXR32398_i), EC 1.3.1.76, 2.1.1.107
   H(+) + NADH(2-) + sirohydrochlorin <=> NAD(+) + dihydrosirohydrochlorin  (intracellular)
   Genes: SARLGA251_23910